Biotin metabolism in Truepera radiovictrix (strain DSM 17093 / CIP 108686 / LMG 22925 / RQ-24)
Subsystem of Path2Models BMID000000140672, a genome-scale metabolic model of Truepera radiovictrix (strain DSM 17093 / CIP 108686 / LMG 22925 / RQ-24). It holds 10 reactions and 6 genes.
The model assigns no subsystems; reactions are grouped by the KEGG pathway of their KEGG reaction, so a group may be only a fragment of its pathway. Arrows are two-way because the pipeline did not curate directions.

- H(+) + AMP + Holo-[carboxylase] <=> biotinyl-5'-AMP + Apo-[carboxylase] in the intracellular. Biotinyl-5'-AMP:apo-[carboxylase] ligase (AMP-forming) (EC 6.3.4.10, 6.3.4.11, 6.3.4.15, 6.3.4.9), encoded by Trad_1545. KEGG R05145.
- H(+) + ATP + biotin <=> diphosphate(3-) + biotinyl-5'-AMP in the intracellular. biotin:CoA ligase (AMP-forming) (EC 6.2.1.11, 6.3.4.10, 6.3.4.11, 6.3.4.15, 6.3.4.9), encoded by Trad_1545. KEGG R01074.
- H(+) + NADPH + 3-Ketoglutaryl-[acp] methyl ester <=> NADP(+) + 3-Hydroxyglutaryl-[acp] methyl ester in the intracellular. 3-hydroxyglutaryl-[acp]-methyl-ester:NADP+ oxidoreductase (EC 1.1.1.100), encoded by Trad_2167 or Trad_2793. KEGG R10116.
- H2O + Enoylglutaryl-[acp] methyl ester <=> 3-Hydroxyglutaryl-[acp] methyl ester in the intracellular. 3-hydroxyglutaryl-[acp]-methyl-ester hydro-lyase (EC 4.2.1.59), encoded by Trad_0313. KEGG R10117.
- H(+) + NADPH + Enoylglutaryl-[acp] methyl ester <=> NADP(+) + Glutaryl-[acp] methyl ester in the intracellular. glutaryl-[acp]-methyl-ester:NADP+ oxidoreductase (EC 1.3.1.10), encoded by Trad_2823. KEGG R10118.
- CO(2) + holo-[acyl-carrier protein] + 3-Ketopimeloyl-[acp] methyl ester <=> carboxyacetyl-[acyl-carrier protein] + Glutaryl-[acp] methyl ester in the intracellular. glutaryl-[acp]-methyl-ester:malonyl-[acyl-carrier protein] C-acyltransferase (decarboxylating) (EC 2.3.1.179, 2.3.1.41), encoded by Trad_2795. KEGG R10119.
- CO(2) + holo-[acyl-carrier protein] + 3-Ketoglutaryl-[acp] methyl ester <=> carboxyacetyl-[acyl-carrier protein] + Malonyl-[acp] methyl ester in the intracellular. malonyl-[acyl-carrier protein]-methyl-ester:malonyl-[acyl-carrier protein] C-acyltransferase (EC 2.3.1.179, 2.3.1.41), encoded by Trad_2795. KEGG R10115.
- H(+) + NADPH + 3-Ketopimeloyl-[acp] methyl ester <=> NADP(+) + 3-Hydroxypimeloyl-[acp] methyl ester in the intracellular. 3-hydroxypimeloyl-[acp]-methyl-ester:NADP+ oxidoreductase (EC 1.1.1.100), encoded by Trad_2167 or Trad_2793. KEGG R10120.
- H2O + Enoylpimeloyl-[acp] methyl ester <=> 3-Hydroxypimeloyl-[acp] methyl ester in the intracellular. 3-hydroxypimeloyl-[acp]-methyl-ester hydro-lyase (EC 4.2.1.59), encoded by Trad_0313. KEGG R10121.
- H(+) + NADPH + Enoylpimeloyl-[acp] methyl ester <=> Pimelyl-[acyl-carrier protein] methyl ester + NADP(+) in the intracellular. pimelyl-[acyl-carrier protein]-methyl-ester:NADP+ oxidoreductase (EC 1.3.1.10), encoded by Trad_2823. KEGG R10122.